Microbial metabolism in diverse environments - Pseudomonas amygdali (part 1 of 2)
KEGG pathway pamg01120
Organism: Pseudomonas amygdali (Prokaryotes > Bacteria > other Gammaproteobacteria > Pseudomonas)
Projected from a reference pathway through KEGG orthologs, so not all of it need apply to this organism.
Class: Pathway map

[Pentose phosphate pathway (Pentose phosphate cycle) (module M00004, complete in this genome)]
1) beta-D-Glucose 6-phosphate <=> D-Glucono-1,5-lactone 6-phosphate. beta-D-Glucose 6-phosphate + NADP+ <=> D-Glucono-1,5-lactone 6-phosphate + NADPH + H+ (R02736, EC 1.1.1.363, 1.1.1.49). Catalysed by glucose-6-phosphate 1-dehydrogenase: zwf (BKM19_008470), BKM19_017565. Alternatively: beta-D-Glucose 6-phosphate + NAD+ <=> D-Glucono-1,5-lactone 6-phosphate + NADH + H+ (R10907, EC 1.1.1.363). Catalysed by glucose-6-phosphate 1-dehydrogenase: zwf, BKM19_017565.
2) D-Glucono-1,5-lactone 6-phosphate <=> 6-Phospho-D-gluconate. D-Glucono-1,5-lactone 6-phosphate + H2O <=> 6-Phospho-D-gluconate (R02035, EC 3.1.1.31). Catalysed by 6-phosphogluconolactonase: pgl (BKM19_008475); 6-phosphogluconolactonase: BKM19_015495, BKM19_021325.
3) 6-Phospho-D-gluconate <=> D-Ribulose 5-phosphate. 6-Phospho-D-gluconate + NADP+ <=> D-Ribulose 5-phosphate + CO2 + NADPH + H+ (R01528, EC 1.1.1.44). Catalysed by 6-phosphogluconate dehydrogenase: gnd (BKM19_017570). Alternatively: 6-Phospho-D-gluconate + NAD+ <=> D-Ribulose 5-phosphate + CO2 + NADH + H+ (R10221, EC 1.1.1.343). Catalysed by 6-phosphogluconate dehydrogenase: gnd.
4) D-Ribulose 5-phosphate <=> D-Xylulose 5-phosphate (R01529, EC 5.1.3.1). Catalysed by ribulose-phosphate 3-epimerase: BKM19_026850.
5) From the product of step 3: D-Ribulose 5-phosphate <=> D-Ribose 5-phosphate. D-Ribose 5-phosphate <=> D-Ribulose 5-phosphate (R01056, EC 5.3.1.6). Catalysed by ribose 5-phosphate isomerase A: BKM19_028215; ribose 5-phosphate isomerase B: rpiB (BKM19_015885).
6) D-Ribose 5-phosphate + D-Xylulose 5-phosphate <=> Sedoheptulose 7-phosphate + D-Glyceraldehyde 3-phosphate. Sedoheptulose 7-phosphate + D-Glyceraldehyde 3-phosphate <=> D-Ribose 5-phosphate + D-Xylulose 5-phosphate (R01641, EC 2.2.1.1). Catalysed by transketolase: BKM19_008805, BKM19_008810, tkt (BKM19_027765).
7) Sedoheptulose 7-phosphate + D-Glyceraldehyde 3-phosphate <=> D-Erythrose 4-phosphate + D-Fructose 6-phosphate (R08575, EC 2.2.1.2). Catalysed by transaldolase: tal (BKM19_011945).
8) D-Erythrose 4-phosphate + D-Xylulose 5-phosphate <=> D-Fructose 6-phosphate + D-Glyceraldehyde 3-phosphate. D-Fructose 6-phosphate + D-Glyceraldehyde 3-phosphate <=> D-Erythrose 4-phosphate + D-Xylulose 5-phosphate (R01067, EC 2.2.1.1). Catalysed by transketolase: BKM19_008805, BKM19_008810, tkt.
9) D-Fructose 6-phosphate <=> alpha-D-Glucose 6-phosphate. alpha-D-Glucose 6-phosphate <=> D-Fructose 6-phosphate (R13199, EC 5.3.1.9). Catalysed by glucose-6-phosphate isomerase: BKM19_006650.
10) alpha-D-Glucose 6-phosphate <=> beta-D-Glucose 6-phosphate (R02739, EC 5.1.3.15, 5.3.1.9). Catalysed by glucose-6-phosphate 1-epimerase: BKM19_029185; glucose-6-phosphate isomerase: BKM19_006650.

[Lysine degradation, bacteria, L-lysine => glutarate => succinate/acetyl-CoA (module M00957, complete in this genome)]
1) L-Lysine <=> 5-Aminopentanamide. L-Lysine + Oxygen <=> 5-Aminopentanamide + CO2 + H2O (R00449, EC 1.13.12.2). Catalysed by lysine 2-monooxygenase: BKM19_027110.
2) 5-Aminopentanamide <=> 5-Aminopentanoate. 5-Aminopentanamide + H2O <=> 5-Aminopentanoate + Ammonia (R02273, EC 3.5.1.30). Catalysed by 5-aminopentanamidase: BKM19_027115.
3) 5-Aminopentanoate <=> 5-Oxopentanoate. 5-Aminopentanoate + 2-Oxoglutarate <=> 5-Oxopentanoate + L-Glutamate (R02274, EC 2.6.1.48). Catalysed by 4-aminobutyrate aminotransferase / (S)-3-amino-2-methylpropionate transaminase / 5-aminovalerate transaminase: gabT (BKM19_002105); 5-aminovalerate/4-aminobutyrate aminotransferase: BKM19_001040.
4) 5-Oxopentanoate <=> Glutarate. 5-Oxopentanoate + NAD+ + H2O <=> Glutarate + NADH + H+ (R02401, EC 1.2.1.20). Catalysed by succinate-semialdehyde dehydrogenase / glutarate-semialdehyde dehydrogenase: BKM19_001045, BKM19_002120, BKM19_015055.
5) Glutarate + 2-Oxoglutarate <=> (S)-2-Hydroxyglutarate + Succinate. Reaction R12216. No gene is listed for this step.
6) (S)-2-Hydroxyglutarate <=> 2-Oxoglutarate. (S)-2-Hydroxyglutarate + Quinone <=> 2-Oxoglutarate + Hydroquinone (R12217, EC 1.1.5.13). Catalysed by (S)-2-hydroxyglutarate dehydrogenase: BKM19_000040.
7) From the product of step 4: Glutarate <=> Glutaryl-CoA. Glutarate + Succinyl-CoA <=> Glutaryl-CoA + Succinate (R13035, EC 2.8.3.-). Catalysed by glutaryl-CoA transferase: BKM19_029025.
8) Glutaryl-CoA <=> Crotonoyl-CoA. Glutaryl-CoA + Electron-transferring flavoprotein <=> Crotonoyl-CoA + Reduced electron-transferring flavoprotein + CO2 (R02488, EC 1.3.8.6). Catalysed by glutaryl-CoA dehydrogenase: BKM19_029030.
9) Crotonoyl-CoA <=> (S)-3-Hydroxybutanoyl-CoA. (S)-3-Hydroxybutanoyl-CoA <=> Crotonoyl-CoA + H2O (R03026, EC 4.2.1.17). Catalysed by enoyl-CoA hydratase: BKM19_017775; 3-hydroxyacyl-CoA dehydrogenase / enoyl-CoA hydratase / 3-hydroxybutyryl-CoA epimerase / enoyl-CoA isomerase: fadB (BKM19_019255).
10) (S)-3-Hydroxybutanoyl-CoA <=> Acetoacetyl-CoA. (S)-3-Hydroxybutanoyl-CoA + NAD+ <=> Acetoacetyl-CoA + NADH + H+ (R01975, EC 1.1.1.35). Catalysed by 3-hydroxyacyl-CoA dehydrogenase / enoyl-CoA hydratase / 3-hydroxybutyryl-CoA epimerase / enoyl-CoA isomerase: fadB.
11) Acetoacetyl-CoA <=> Acetyl-CoA. 2 Acetyl-CoA <=> CoA + Acetoacetyl-CoA (R00238, EC 2.3.1.16, 2.3.1.9). Catalysed by acetyl-CoA C-acetyltransferase: BKM19_004895, BKM19_006635, BKM19_016440, BKM19_017780; acetyl-CoA acyltransferase: fadA (BKM19_019250).

[Methylcitrate cycle (module M00982, complete in this genome)]
1) Oxaloacetate + Propanoyl-CoA <=> 2-Methylcitrate. 2-Methylcitrate + CoA <=> Propanoyl-CoA + Oxaloacetate + H2O (R00931, EC 2.3.3.5). Catalysed by 2-methylcitrate synthase: BKM19_013075.
2) 2-Methylcitrate <=> 2-Methyl-trans-aconitate. 2-Methylcitrate <=> 2-Methyl-trans-aconitate + H2O (R11263, EC 4.2.1.117). Catalysed by 2-methylcitrate dehydratase (2-methyl-trans-aconitate forming): acnD (BKM19_013080).
3) 2-Methyl-trans-aconitate <=> (Z)-But-2-ene-1,2,3-tricarboxylate (R11264, EC 5.3.3.-). Catalysed by 2-methylaconitate isomerase: prpF (BKM19_013085).
4) (Z)-But-2-ene-1,2,3-tricarboxylate <=> (2S,3R)-3-Hydroxybutane-1,2,3-tricarboxylate. (2S,3R)-3-Hydroxybutane-1,2,3-tricarboxylate <=> (Z)-But-2-ene-1,2,3-tricarboxylate + H2O (R04425, EC 4.2.1.99). Catalysed by aconitate hydratase 2 / 2-methylisocitrate dehydratase: acnB (BKM19_021255).
5) (2S,3R)-3-Hydroxybutane-1,2,3-tricarboxylate <=> Succinate. (2S,3R)-3-Hydroxybutane-1,2,3-tricarboxylate <=> Pyruvate + Succinate (R00409, EC 4.1.3.30). Catalysed by isocitrate/methylisocitrate lyase: BKM19_018740; methylisocitrate lyase: BKM19_013070.
6) Succinate <=> Fumarate. Quinone + Succinate <=> Hydroquinone + Fumarate (R02164, EC 1.3.5.1). Catalysed by succinate dehydrogenase flavoprotein subunit: BKM19_012650; succinate dehydrogenase iron-sulfur subunit: sdhB (BKM19_012655); succinate dehydrogenase cytochrome b subunit: sdhC (BKM19_012640); succinate dehydrogenase membrane anchor subunit: sdhD (BKM19_012645).
7) Fumarate <=> (S)-Malate. (S)-Malate <=> Fumarate + H2O (R01082, EC 4.2.1.2). Catalysed by fumarate hydratase, class I: BKM19_023855; fumarate hydratase, class II: BKM19_021840, aspA (BKM19_024445).
8) (S)-Malate <=> Oxaloacetate. (S)-Malate + Quinone <=> Oxaloacetate + Hydroquinone (R00361, EC 1.1.5.4). Catalysed by malate dehydrogenase (quinone): mqo (BKM19_007595), mqo (BKM19_014925).

[Entner-Doudoroff pathway, glucose-6P => glyceraldehyde-3P + pyruvate (module M00008, complete in this genome)]
1) beta-D-Glucose 6-phosphate <=> D-Glucono-1,5-lactone 6-phosphate. Reaction R02736 (zwf, BKM19_017565), as in step 1 of module M00004.
2) D-Glucono-1,5-lactone 6-phosphate <=> 6-Phospho-D-gluconate. Reaction R02035 (pgl, BKM19_015495, BKM19_021325), as in step 2 of module M00004.
3) 6-Phospho-D-gluconate <=> 2-Dehydro-3-deoxy-6-phospho-D-gluconate. 6-Phospho-D-gluconate <=> 2-Dehydro-3-deoxy-6-phospho-D-gluconate + H2O (R02036, EC 4.2.1.12). Catalysed by phosphogluconate dehydratase: BKM19_008400.
4) 2-Dehydro-3-deoxy-6-phospho-D-gluconate <=> D-Glyceraldehyde 3-phosphate + Pyruvate (R05605, EC 4.1.2.14). Catalysed by 2-dehydro-3-deoxyphosphogluconate aldolase / (4S)-4-hydroxy-2-oxoglutarate aldolase: BKM19_008480.

[Assimilatory sulfate reduction, sulfate => H2S (module M00176, complete in this genome)]
1) Sulfate <=> Adenylyl sulfate. ATP + Sulfate <=> Diphosphate + Adenylyl sulfate (R00529, EC 2.7.7.4). Catalysed by bifunctional enzyme CysN/CysC: BKM19_024300; sulfate adenylyltransferase subunit 2: BKM19_024305.
2) Adenylyl sulfate <=> 3'-Phosphoadenylyl sulfate. ATP + Adenylyl sulfate <=> ADP + 3'-Phosphoadenylyl sulfate (R00509, EC 2.7.1.25). Catalysed by adenylylsulfate kinase: cysC (BKM19_006100), cysC (BKM19_029485); bifunctional enzyme CysN/CysC: BKM19_024300.
3) 3'-Phosphoadenylyl sulfate <=> Sulfite. Thioredoxin + 3'-Phosphoadenylyl sulfate <=> Thioredoxin disulfide + Sulfite + Adenosine 3',5'-bisphosphate (R02021, EC 1.8.4.8). Catalysed by phosphoadenosine phosphosulfate reductase: BKM19_013035.
4) Sulfite <=> Hydrogen sulfide. Hydrogen sulfide + 3 NADP+ + 3 H2O <=> Sulfite + 3 NADPH + 3 H+ (R00858, EC 1.8.1.2). Catalysed by sulfite reductase (NADPH) flavoprotein alpha-component: BKM19_025035; sulfite reductase (NADPH) hemoprotein beta-component: BKM19_015325.

[Catechol ortho-cleavage, catechol => 3-oxoadipate (module M00568, complete in this genome)]
1) Catechol <=> cis,cis-Muconate. Catechol + Oxygen <=> cis,cis-Muconate (R00817, EC 1.13.11.1). Catalysed by catechol 1,2-dioxygenase: catA (BKM19_019750).
2) cis,cis-Muconate <=> (S)-5-Oxo-2,5-dihydrofuran-2-acetate (R06989, EC 5.5.1.1). Catalysed by muconate cycloisomerase: BKM19_019760.
3) (S)-5-Oxo-2,5-dihydrofuran-2-acetate <=> 2-Oxo-2,3-dihydrofuran-5-acetate (R06990, EC 5.3.3.4). Catalysed by muconolactone D-isomerase: catC (BKM19_019755).
4) 2-Oxo-2,3-dihydrofuran-5-acetate <=> 3-Oxoadipate. 2-Oxo-2,3-dihydrofuran-5-acetate + H2O <=> 3-Oxoadipate (R02991, EC 3.1.1.24). Catalysed by 3-oxoadipate enol-lactonase: pcaD (BKM19_017650), BKM19_022675.

[Anthranilate degradation, anthranilate => catechol (module M00637, complete in this genome)]
1) Anthranilate <=> Catechol. Anthranilate + Oxygen + NADH + H+ <=> Catechol + Ammonia + CO2 + NAD+ (R00823, EC 1.14.12.1). Catalysed by anthranilate 1,2-dioxygenase (deaminating, decarboxylating) large subunit: antA (BKM19_019775); anthranilate 1,2-dioxygenase (deaminating, decarboxylating) small subunit: antB (BKM19_019770); anthranilate 1,2-dioxygenase reductase component: antC (BKM19_019765). Alternatively: Anthranilate + Oxygen + NADPH + H+ <=> Catechol + Ammonia + CO2 + NADP+ (R00825, EC 1.14.12.1). Catalysed by anthranilate 1,2-dioxygenase (deaminating, decarboxylating) large subunit: antA; anthranilate 1,2-dioxygenase (deaminating, decarboxylating) small subunit: antB; anthranilate 1,2-dioxygenase reductase component: antC.

[Reductive pentose phosphate cycle (Calvin cycle) (module M00165, partly present)]
1) CO2 + D-Ribulose 1,5-bisphosphate <=> 3-Phospho-D-glycerate. Reaction R00024. No gene is listed for this step.
2) 3-Phospho-D-glycerate <=> 3-Phospho-D-glyceroyl phosphate. ATP + 3-Phospho-D-glycerate <=> ADP + 3-Phospho-D-glyceroyl phosphate (R01512, EC 2.7.2.3). Catalysed by phosphoglycerate kinase: pgk (BKM19_027755).
3) 3-Phospho-D-glyceroyl phosphate <=> D-Glyceraldehyde 3-phosphate. D-Glyceraldehyde 3-phosphate + Orthophosphate + NAD+ <=> 3-Phospho-D-glyceroyl phosphate + NADH + H+ (R01061, EC 1.2.1.12). Catalysed by glyceraldehyde 3-phosphate dehydrogenase (phosphorylating): gap (BKM19_008395), BKM19_011860.
4) D-Glyceraldehyde 3-phosphate <=> Glycerone phosphate (R01015, EC 5.3.1.1). Catalysed by triosephosphate isomerase (TIM): BKM19_024645.
5) D-Glyceraldehyde 3-phosphate + Glycerone phosphate <=> D-Fructose 1,6-bisphosphate. D-Fructose 1,6-bisphosphate <=> Glycerone phosphate + D-Glyceraldehyde 3-phosphate (R01068, EC 4.1.2.13). Catalysed by fructose-bisphosphate aldolase, class II: fba (BKM19_027735).
6) D-Fructose 1,6-bisphosphate <=> D-Fructose 6-phosphate. D-Fructose 1,6-bisphosphate + H2O <=> D-Fructose 6-phosphate + Orthophosphate (R00762, EC 3.1.3.11). Catalysed by fructose-1,6-bisphosphatase I: BKM19_003375.
7) D-Fructose 6-phosphate + D-Glyceraldehyde 3-phosphate <=> D-Erythrose 4-phosphate + D-Xylulose 5-phosphate. Reaction R01067 (BKM19_008805, BKM19_008810, tkt), as in step 8 of module M00004.
8) D-Erythrose 4-phosphate + Glycerone phosphate <=> Sedoheptulose 1,7-bisphosphate. Sedoheptulose 1,7-bisphosphate <=> Glycerone phosphate + D-Erythrose 4-phosphate (R01829, EC 4.1.2.13). Catalysed by fructose-bisphosphate aldolase, class II: fba.
9) From the product of step 7: D-Erythrose 4-phosphate + D-Fructose 6-phosphate <=> Sedoheptulose 7-phosphate + D-Glyceraldehyde 3-phosphate. Reaction R08575 (tal), as in step 7 of module M00004.
10) From the product of step 8: Sedoheptulose 1,7-bisphosphate <=> Sedoheptulose 7-phosphate. Reaction R01845. No gene is listed for this step.
11) Sedoheptulose 7-phosphate + D-Glyceraldehyde 3-phosphate <=> D-Ribose 5-phosphate + D-Xylulose 5-phosphate. Reaction R01641 (BKM19_008805, BKM19_008810, tkt), as in step 6 of module M00004.
12) D-Ribose 5-phosphate <=> D-Ribulose 5-phosphate. Reaction R01056 (BKM19_028215, rpiB), as in step 5 of module M00004.
13) From the product of step 11: D-Xylulose 5-phosphate <=> D-Ribulose 5-phosphate. Reaction R01529 (BKM19_026850), as in step 4 of module M00004.
14) D-Ribulose 5-phosphate <=> D-Ribulose 1,5-bisphosphate. Reaction R01523. No gene is listed for this step.

[Reductive citrate cycle (Arnon-Buchanan cycle) (module M00173, partly present)]
1) Acetyl-CoA <=> Pyruvate. Reaction R01196 or R10866. No gene is listed for this step.
2) Pyruvate <=> Phosphoenolpyruvate. ATP + Pyruvate + H2O <=> AMP + Phosphoenolpyruvate + Orthophosphate (R00199, EC 2.7.9.2). Catalysed by pyruvate, water dikinase: BKM19_013100.
3) Phosphoenolpyruvate <=> Oxaloacetate. Orthophosphate + Oxaloacetate <=> H2O + Phosphoenolpyruvate + CO2 (R00345, EC 4.1.1.31). Catalysed by phosphoenolpyruvate carboxylase: BKM19_009560.
Alternative to steps 2-3: Pyruvate <=> Oxaloacetate. ATP + Pyruvate + HCO3- <=> ADP + Orthophosphate + Oxaloacetate (R00344, EC 6.4.1.1). Catalysed by pyruvate carboxylase subunit A: BKM19_029275; pyruvate carboxylase subunit B: oadA (BKM19_029270).
4) Oxaloacetate <=> (S)-Malate. Reaction R00342. No gene is listed for this step.
5) (S)-Malate <=> Fumarate. Reaction R01082 (BKM19_023855, BKM19_021840, aspA), as in step 7 of module M00982.
6) Fumarate <=> Succinate. Reaction R02164 (BKM19_012650, sdhB, sdhC, sdhD), as in step 6 of module M00982.
7) Succinate <=> Succinyl-CoA. ATP + Succinate + CoA <=> ADP + Orthophosphate + Succinyl-CoA (R00405, EC 6.2.1.5). Catalysed by succinyl-CoA synthetase alpha subunit: BKM19_012680; succinyl-CoA synthetase beta subunit: BKM19_012675.
8) Succinyl-CoA <=> 2-Oxoglutarate. Reaction R01197. No gene is listed for this step.
9) 2-Oxoglutarate <=> Isocitrate. Isocitrate + NADP+ <=> 2-Oxoglutarate + CO2 + NADPH + H+ (R00267, EC 1.1.1.42). Catalysed by isocitrate dehydrogenase: BKM19_018700.
10) Isocitrate <=> cis-Aconitate. Isocitrate <=> cis-Aconitate + H2O (R01900, EC 4.2.1.3). Catalysed by aconitate hydratase 2 / 2-methylisocitrate dehydratase: acnB.
11) cis-Aconitate <=> Citrate. Citrate <=> cis-Aconitate + H2O (R01325, EC 4.2.1.3). Catalysed by aconitate hydratase 2 / 2-methylisocitrate dehydratase: acnB.
12) Citrate <=> (3S)-Citryl-CoA. Reaction R01322. No gene is listed for this step.
13) (3S)-Citryl-CoA <=> Oxaloacetate + Acetyl-CoA. Reaction R00354. No gene is listed for this step.

[Lysine degradation, bacteria, L-lysine => D-lysine => succinate (module M00960, partly present)]
1) L-Lysine <=> D-Lysine. Reaction R00460. No gene is listed for this step.
2) D-Lysine <=> 6-Amino-2-oxohexanoate. Reaction R13034. No gene is listed for this step.
3) 6-Amino-2-oxohexanoate => Delta1-Piperideine-2-carboxylate. 6-Amino-2-oxohexanoate <=> Delta1-Piperideine-2-carboxylate + H2O (R04175). Non-enzymatic.
4) Delta1-Piperideine-2-carboxylate <=> L-Pipecolate. L-Pipecolate + NADP+ <=> Delta1-Piperideine-2-carboxylate + NADPH + H+ (R02203, EC 1.5.1.21). Catalysed by delta1-piperideine-2-carboxylate reductase: BKM19_013455.
5) L-Pipecolate <=> (S)-2,3,4,5-Tetrahydropyridine-2-carboxylate. (S)-2,3,4,5-Tetrahydropyridine-2-carboxylate <=> L-Pipecolate (R08414). Catalysed by L-pipecolate oxidase: BKM19_020605.
6) (S)-2,3,4,5-Tetrahydropyridine-2-carboxylate => L-2-Aminoadipate 6-semialdehyde. Reaction R02317. No gene is listed for this step.
7) L-2-Aminoadipate 6-semialdehyde <=> L-2-Aminoadipate (R13037). Catalysed by L-aminoadipate-semialdehyde dehydrogenase: BKM19_020610.
8) L-2-Aminoadipate <=> 2-Oxoadipate. L-2-Aminoadipate + 2-Oxoglutarate <=> 2-Oxoadipate + L-Glutamate (R01939, EC 2.6.1.39). Catalysed by 2-aminoadipate transaminase: BKM19_020615.
9) 2-Oxoadipate <=> (R)-2-Hydroxyglutarate. 2-Oxoadipate + Oxygen <=> (R)-2-Hydroxyglutarate + CO2 (R13011, EC 1.13.11.93). Catalysed by 2-oxoadipate dioxygenase/decarboxylase: BKM19_020620.
10) (R)-2-Hydroxyglutarate <=> 2-Oxoglutarate (R13036, EC 1.1.-.-). Catalysed by (R)-2-hydroxyglutarate dehydrogenase: BKM19_015690.
11) 2-Oxoglutarate <=> Succinate. Reaction R12216. No gene is listed for this step.

[Ectoine biosynthesis, aspartate => ectoine (module M00033, partly present)]
1) L-Aspartate <=> 4-Phospho-L-aspartate. ATP + L-Aspartate <=> ADP + 4-Phospho-L-aspartate (R00480, EC 2.7.2.4). Catalysed by aspartate kinase: BKM19_021020.
2) 4-Phospho-L-aspartate <=> L-Aspartate 4-semialdehyde. L-Aspartate 4-semialdehyde + Orthophosphate + NADP+ <=> 4-Phospho-L-aspartate + NADPH + H+ (R02291, EC 1.2.1.11). Catalysed by aspartate-semialdehyde dehydrogenase: asd (BKM19_012545).
3) L-Aspartate 4-semialdehyde <=> L-2,4-Diaminobutanoate. L-Glutamate + L-Aspartate 4-semialdehyde <=> 2-Oxoglutarate + L-2,4-Diaminobutanoate (R06977, EC 2.6.1.76). Catalysed by diaminobutyrate-2-oxoglutarate transaminase: BKM19_012265, BKM19_016015.
4) L-2,4-Diaminobutanoate <=> N(gamma)-Acetyldiaminobutyrate. Reaction R06978. No gene is listed for this step.
5) N(gamma)-Acetyldiaminobutyrate <=> Ectoine. Reaction R06979. No gene is listed for this step.

[Further reactions]
Acetyl-CoA <=> Malonyl-CoA. ATP + Acetyl-CoA + HCO3- <=> ADP + Orthophosphate + Malonyl-CoA (R00742, EC 6.4.1.2). Catalysed by acetyl-CoA carboxylase, biotin carboxylase subunit: accC (BKM19_016330), accC (BKM19_025785); acetyl-CoA carboxylase carboxyl transferase subunit alpha: BKM19_009760; acetyl-CoA carboxylase carboxyl transferase subunit beta: BKM19_010805; acetyl-CoA carboxylase biotin carboxyl carrier protein: BKM19_016315, BKM19_016335, BKM19_025780; acetyl-CoA/propionyl-CoA/long-chain acyl-CoA carboxylase, biotin carboxylase, biotin carboxyl carrier protein: BKM19_004115.
3-Hydroxypropionyl-CoA <=> Propenoyl-CoA. 3-Hydroxypropionyl-CoA <=> Propenoyl-CoA + H2O (R03045, EC 4.2.1.17). Catalysed by enoyl-CoA hydratase: BKM19_017775; 3-hydroxyacyl-CoA dehydrogenase / enoyl-CoA hydratase / 3-hydroxybutyryl-CoA epimerase / enoyl-CoA isomerase: fadB.
Propenoyl-CoA <=> Propanoyl-CoA. Propanoyl-CoA + NADP+ <=> Propenoyl-CoA + NADPH + H+ (R00919, EC 1.3.1.-). Catalysed by acrylyl-CoA reductase (NADPH): BKM19_016580.
Propanoyl-CoA <=> (S)-Methylmalonyl-CoA. ATP + Propanoyl-CoA + HCO3- <=> ADP + Orthophosphate + (S)-Methylmalonyl-CoA (R01859, EC 6.4.1.3). Catalysed by acetyl-CoA/propionyl-CoA/long-chain acyl-CoA carboxylase, biotin carboxylase, biotin carboxyl carrier protein: BKM19_004115.
4-Hydroxy-2-oxopentanoate <=> Pyruvate + Acetaldehyde. Acetaldehyde + Pyruvate <=> 4-Hydroxy-2-oxopentanoate (R00750, EC 4.1.3.39). Catalysed by 4-hydroxy 2-oxovalerate aldolase: BKM19_017970.
(R)-3-Hydroxybutanoyl-CoA <=> Crotonoyl-CoA. (R)-3-Hydroxybutanoyl-CoA <=> Crotonoyl-CoA + H2O (R03027, EC 4.2.1.55). Catalysed by 3-hydroxybutyryl-CoA dehydratase: BKM19_022735.
Crotonoyl-CoA <=> (2S)-Ethylmalonyl-CoA. (2S)-Ethylmalonyl-CoA + NADP+ <=> Crotonoyl-CoA + CO2 + NADPH + H+ (R09291, EC 1.3.1.85). Catalysed by crotonyl-CoA carboxylase/reductase: ccrA (BKM19_030840).
Oxaloacetate + Acetyl-CoA <=> Citrate. Citrate + CoA <=> Acetyl-CoA + H2O + Oxaloacetate (R00351, EC 2.3.3.1, 2.3.3.5). Catalysed by citrate synthase: gltA (BKM19_012635); 2-methylcitrate synthase: BKM19_013075.
Isocitrate <=> Oxalosuccinate. Isocitrate + NADP+ <=> Oxalosuccinate + NADPH + H+ (R01899, EC 1.1.1.42). Catalysed by isocitrate dehydrogenase: BKM19_018700.
Oxalosuccinate <=> 2-Oxoglutarate. Oxalosuccinate <=> 2-Oxoglutarate + CO2 (R00268, EC 1.1.1.42). Catalysed by isocitrate dehydrogenase: BKM19_018700.
2-Oxoglutarate <=> L-Glutamate. L-Glutamate + NADP+ + H2O <=> 2-Oxoglutarate + Ammonia + NADPH + H+ (R00248, EC 1.4.1.13). Catalysed by glutamate synthase (NADPH) large chain: BKM19_003615; glutamate synthase (NADPH) small chain: BKM19_003620.
Glycine <=> L-Serine. 5,10-Methylenetetrahydrofolate + Glycine + H2O <=> Tetrahydrofolate + L-Serine (R00945, EC 2.1.2.1). Catalysed by glycine hydroxymethyltransferase: glyA (BKM19_025180), glyA (BKM19_027360).
Hydroxypyruvate <=> D-Glycerate. D-Glycerate + NAD+ <=> Hydroxypyruvate + NADH + H+ (R01388, EC 1.1.1.81). Catalysed by glyoxylate/hydroxypyruvate/2-ketogluconate reductase: BKM19_007985; glyoxylate/hydroxypyruvate reductase: BKM19_002110.
D-Glycerate <=> 2-Phospho-D-glycerate. D-Glycerate + ATP <=> 2-Phospho-D-glycerate + ADP (R08572, EC 2.7.1.165). Catalysed by glycerate 2-kinase: BKM19_018280.
2-Phospho-D-glycerate <=> Phosphoenolpyruvate. 2-Phospho-D-glycerate <=> Phosphoenolpyruvate + H2O (R00658, EC 4.2.1.11). Catalysed by enolase 1/2/3: BKM19_009780, BKM19_030625.
trans-Cinnamate <=> cis-3-(3-Carboxyethenyl)-3,5-cyclohexadiene-1,2-diol. trans-Cinnamate + Oxygen + NADH + H+ <=> cis-3-(3-Carboxyethenyl)-3,5-cyclohexadiene-1,2-diol + NAD+ (R06783, EC 1.14.12.19). Catalysed by 3-phenylpropionate/trans-cinnamate dioxygenase ferredoxin component: BKM19_017250.
p-Tolualdehyde <=> Toluate. p-Tolualdehyde + NADP+ + H2O <=> Toluate + NADPH + H+ (R05289, EC 1.2.1.28). Catalysed by benzaldehyde dehydrogenase (NAD): BKM19_016485.
2-Methylbenzaldehyde <=> o-Toluate. 2-Methylbenzaldehyde + NADP+ + H2O <=> o-Toluate + NADPH + H+ (R05663, EC 1.2.1.28). Catalysed by benzaldehyde dehydrogenase (NAD): BKM19_016485.
3-Methylbenzaldehyde <=> m-Methylbenzoate. 3-Methylbenzaldehyde + NADP+ + H2O <=> m-Methylbenzoate + NADPH + H+ (R05664, EC 1.2.1.28). Catalysed by benzaldehyde dehydrogenase (NAD): BKM19_016485.
5-Carboxy-2-pentenoyl-CoA <=> (3S)-3-Hydroxyadipyl-CoA. 5-Carboxy-2-pentenoyl-CoA + H2O <=> (3S)-3-Hydroxyadipyl-CoA (R06942, EC 4.2.1.17). Catalysed by enoyl-CoA hydratase: BKM19_017775; 3-hydroxyacyl-CoA dehydrogenase / enoyl-CoA hydratase / 3-hydroxybutyryl-CoA epimerase / enoyl-CoA isomerase: fadB.
(3S)-3-Hydroxyadipyl-CoA <=> 3-Oxoadipyl-CoA. (3S)-3-Hydroxyadipyl-CoA + NAD+ <=> 3-Oxoadipyl-CoA + NADH + H+ (R06941, EC 1.1.1.35). Catalysed by 3-hydroxyacyl-CoA dehydrogenase / enoyl-CoA hydratase / 3-hydroxybutyryl-CoA epimerase / enoyl-CoA isomerase: fadB.
3-Oxoadipyl-CoA <=> Succinyl-CoA. Succinyl-CoA + Acetyl-CoA <=> CoA + 3-Oxoadipyl-CoA (R00829, EC 2.3.1.16, 2.3.1.174). Catalysed by acetyl-CoA acyltransferase: fadA; 3-oxoadipyl-CoA thiolase: pcaF (BKM19_023740).
Acetyl phosphate <=> Acetyl-CoA. Acetyl-CoA + Orthophosphate <=> CoA + Acetyl phosphate (R00230, EC 2.3.1.8). Catalysed by phosphate acetyltransferase: BKM19_007745.
Acetate <=> Acetyl-CoA. ATP + Acetate + CoA <=> AMP + Diphosphate + Acetyl-CoA (R00235, EC 6.2.1.1). Catalysed by acetyl-CoA synthetase: acs (BKM19_021110).
10-Formyltetrahydrofolate <=> 5,10-Methenyltetrahydrofolate. 5,10-Methenyltetrahydrofolate + H2O <=> 10-Formyltetrahydrofolate + H+ (R01655, EC 3.5.4.9). Catalysed by methylenetetrahydrofolate dehydrogenase (NADP+) / methenyltetrahydrofolate cyclohydrolase: BKM19_010960, BKM19_013925.
5,10-Methenyltetrahydrofolate <=> 5,10-Methylenetetrahydrofolate. 5,10-Methylenetetrahydrofolate + NADP+ <=> 5,10-Methenyltetrahydrofolate + NADPH (R01220, EC 1.5.1.5). Catalysed by methylenetetrahydrofolate dehydrogenase (NADP+) / methenyltetrahydrofolate cyclohydrolase: BKM19_010960, BKM19_013925.
5,10-Methylenetetrahydrofolate <=> 5-Methyltetrahydrofolate. 5-Methyltetrahydrofolate + NAD+ <=> 5,10-Methylenetetrahydrofolate + NADH + H+ (R07168, EC 1.5.1.54). Catalysed by methylenetetrahydrofolate reductase (NADH): metF (BKM19_003880).
D-Galactonate <=> 2-Dehydro-3-deoxy-D-galactonate. D-Galactonate <=> 2-Dehydro-3-deoxy-D-galactonate + H2O (R03033, EC 4.2.1.6). Catalysed by galactonate dehydratase: BKM19_012560.
2-Dehydro-3-deoxy-D-gluconate <=> 2-Dehydro-3-deoxy-6-phospho-D-gluconate. ATP + 2-Dehydro-3-deoxy-D-gluconate <=> ADP + 2-Dehydro-3-deoxy-6-phospho-D-gluconate (R01541, EC 2.7.1.45). Catalysed by 2-dehydro-3-deoxygluconokinase: BKM19_015580.
3-Oxopropanoate <=> Acetyl-CoA. 3-Oxopropanoate + CoA + NAD+ <=> Acetyl-CoA + CO2 + NADH + H+ (R00705, EC 1.2.1.18, 1.2.1.27). Catalysed by malonate-semialdehyde dehydrogenase (acetylating) / methylmalonate-semialdehyde dehydrogenase: mmsA (BKM19_005055), mmsA (BKM19_005140), mmsA (BKM19_019160).
3-Oxopropanoate <=> Acetyl-CoA. 3-Oxopropanoate + CoA + NADP+ <=> Acetyl-CoA + CO2 + NADPH + H+ (R00706, EC 1.2.1.18). Catalysed by malonate-semialdehyde dehydrogenase (acetylating) / methylmalonate-semialdehyde dehydrogenase: mmsA.
Oxaloacetate <=> Phosphoenolpyruvate. ATP + Oxaloacetate <=> ADP + Phosphoenolpyruvate + CO2 (R00341, EC 4.1.1.49). Catalysed by phosphoenolpyruvate carboxykinase (ATP): BKM19_002250.
(S)-Malate <=> Pyruvate + CO2. (S)-Malate + NADP+ <=> Pyruvate + CO2 + NADPH + H+ (R00216, EC 1.1.1.40). Catalysed by malate dehydrogenase (oxaloacetate-decarboxylating)(NADP+): BKM19_003545.
3-(Methylthio)propanoyl-CoA <=> 3-(Methylthio)acryloyl-CoA. 3-(Methylthio)propanoyl-CoA + Acceptor <=> 3-(Methylthio)acryloyl-CoA + Reduced acceptor (R11130, EC 1.3.99.41). Catalysed by 3-(methylsulfanyl)propanoyl-CoA dehydrogenase: BKM19_027160, BKM19_027170.
Benzaldehyde <=> Benzoate. Benzaldehyde + NAD+ + H2O <=> Benzoate + NADH + H+ (R01419, EC 1.2.1.28). Catalysed by benzaldehyde dehydrogenase (NAD): BKM19_016485.
Nitrite <=> Ammonia. Ammonia + 3 NAD+ + 2 H2O <=> Nitrite + 3 NADH + 3 H+ (R00787, EC 1.7.1.15). Catalysed by nitrite reductase (NADH) large subunit: BKM19_013150, BKM19_018200; nitrite reductase (NADH) small subunit: nirD (BKM19_018205).
Acetaldehyde <=> Acetate. Acetaldehyde + NAD+ + H2O <=> Acetate + NADH + H+ (R00710, EC 1.2.1.3). Catalysed by aldehyde dehydrogenase (NAD+): BKM19_019925, BKM19_020665.
Acetaldehyde <=> Acetate. Acetaldehyde + NADP+ + H2O <=> Acetate + NADPH + H+ (R00711, EC 1.2.1.-). Catalysed by aldehyde dehydrogenase: BKM19_004810.
Glycolate <=> Glyoxylate. Glycolate + NADP+ <=> Glyoxylate + NADPH + H+ (R00465, EC 1.1.1.79). Catalysed by glyoxylate/hydroxypyruvate/2-ketogluconate reductase: BKM19_007985; glyoxylate/hydroxypyruvate reductase: BKM19_002110.
Glycolate <=> Glyoxylate. Glycolate + Oxygen <=> Glyoxylate + Hydrogen peroxide (R00475, EC 1.1.3.15). Catalysed by glycolate dehydrogenase FAD-linked subunit: BKM19_019475; glycolate dehydrogenase FAD-binding subunit: BKM19_019480; glycolate dehydrogenase iron-sulfur subunit: BKM19_019485.
Glycolate <=> Glyoxylate. Glycolate + Acceptor <=> Glyoxylate + Reduced acceptor (R00476, EC 1.1.99.14). Catalysed by glycolate dehydrogenase FAD-linked subunit: BKM19_019475; glycolate dehydrogenase FAD-binding subunit: BKM19_019480; glycolate dehydrogenase iron-sulfur subunit: BKM19_019485.
Succinate <=> Succinyl-CoA. Succinyl-CoA + Acetate <=> Acetyl-CoA + Succinate (R10343, EC 2.8.3.18). Catalysed by succinyl-CoA:acetate CoA-transferase: BKM19_029055.
Fumarate + Acetoacetate <=> 4-Fumarylacetoacetate. Acetoacetate + Fumarate <=> 4-Fumarylacetoacetate + H2O (R01364, EC 3.7.1.2). Catalysed by fumarylacetoacetase: fahA (BKM19_019440).
(S)-Malate <=> Glyoxylate. (S)-Malate + CoA <=> Acetyl-CoA + H2O + Glyoxylate (R00472, EC 2.3.3.9). Catalysed by malate synthase: BKM19_027270.
Pyruvate <=> Phosphoenolpyruvate. ATP + Pyruvate <=> ADP + Phosphoenolpyruvate (R00200, EC 2.7.1.40). Catalysed by pyruvate kinase: pyk (BKM19_023845).
Pyruvate <=> Acetyl-CoA. Pyruvate + CoA + NAD+ <=> Acetyl-CoA + CO2 + NADH + H+ (R00209, EC 1.2.1.104). Catalysed by pyruvate dehydrogenase E1 component: aceE (BKM19_004205), aceE (BKM19_010605); dihydrolipoyl dehydrogenase: lpdA (BKM19_012670); pyruvate dehydrogenase E2 component (dihydrolipoyllysine-residue acetyltransferase): aceF (BKM19_004200).
Succinate semialdehyde <=> Succinate. Succinate semialdehyde + NAD+ + H2O <=> Succinate + NADH + H+ (R00713, EC 1.2.1.16, 1.2.1.24). Catalysed by succinate-semialdehyde dehydrogenase / glutarate-semialdehyde dehydrogenase: BKM19_001045, BKM19_002120, BKM19_015055; succinate-semialdehyde dehydrogenase: BKM19_014960.
Succinate semialdehyde <=> Succinate. Succinate semialdehyde + NADP+ + H2O <=> Succinate + NADPH + H+ (R00714, EC 1.2.1.16, 1.2.1.79). Catalysed by succinate-semialdehyde dehydrogenase / glutarate-semialdehyde dehydrogenase: BKM19_001045, BKM19_002120, BKM19_015055; succinate-semialdehyde dehydrogenase: BKM19_014960.
4-Methylcatechol <=> 3-Methyl-cis,cis-hexadienedioate. 4-Methylcatechol + Oxygen <=> 3-Methyl-cis,cis-hexadienedioate (R05299, EC 1.13.11.1). Catalysed by catechol 1,2-dioxygenase: catA.
3-Methyl-cis,cis-hexadienedioate <=> 3-Methylmuconolactone (R09229, EC 5.5.1.1). Catalysed by muconate cycloisomerase: BKM19_019760.
L-Glutamate <=> L-Glutamine. 2 L-Glutamate + NADP+ <=> L-Glutamine + 2-Oxoglutarate + NADPH + H+ (R00114, EC 1.4.1.13). Catalysed by glutamate synthase (NADPH) large chain: BKM19_003615; glutamate synthase (NADPH) small chain: BKM19_003620.
L-Glutamate <=> 2-Oxoglutarate. L-Glutamate + NAD+ + H2O <=> 2-Oxoglutarate + Ammonia + NADH + H+ (R00243, EC 1.4.1.2). Catalysed by glutamate dehydrogenase: BKM19_021265.
2-Oxoglutarate <=> Succinyl-CoA. 2-Oxoglutarate + CoA + NAD+ <=> Succinyl-CoA + CO2 + NADH + H+ (R08549, EC 1.2.1.105). Catalysed by 2-oxoglutarate dehydrogenase E1 component: BKM19_012660; dihydrolipoyl dehydrogenase: lpdA; 2-oxoglutarate dehydrogenase E2 component (dihydrolipoamide succinyltransferase): BKM19_012665.
